AGORA2 Blautia nov ERR1022306: Vitamin B12 metabolism
Organism: Blautia nov ERR1022306
25 reactions and 18 genes.

1. Cobinamide adenyltransferase (CBIAT), EC 2.5.1.17
   ATP + Cobinamide + H+ ⇌ Adenosyl cobinamide + triphosphate(5-)  (cytosol)
   Genes: ERR1022306.contigs.RAST.CDS.3163

2. Adenosyl cobinamide kinase (ADOCBIK), EC 2.7.1.156
   Adenosyl cobinamide + ATP → Adenosyl cobinamide phosphate + ADP + H+  (cytosol)
   Genes: ERR1022306.contigs.RAST.CDS.1405

3. Adenosyl cobinamide phosphate guanyltransferase (ACBIPGT), EC 2.7.1.156
   Adenosyl cobinamide phosphate + GTP + H+ → Adenosine-GDP-cobinamide + Diphosphate  (cytosol)
   Genes: ERR1022306.contigs.RAST.CDS.1405

4. Adenosylcobalamin 5-phosphate synthase (ADOCBLS), EC 3.1.3.73
   Adenosine-GDP-cobinamide + N1-(alpha-D-ribosyl)-5,6-dimethylbenzimidazole → Adenosylcobalamin + GMP + H+  (cytosol)
   Genes: ERR1022306.contigs.RAST.CDS.1404

5. Adenosyl cobinamide kinase (GTP) (ADOCBIK2), EC 2.7.1.156
   Adenosyl cobinamide + GTP → Adenosyl cobinamide phosphate + GDP + H+  (cytosol)
   Genes: ERR1022306.contigs.RAST.CDS.1405

6. NADH cobIIalamin oxidoreductase (CBL2D), EC 1.16.1.4
   2 Cob(I)alamin + H+ + NAD+ ⇌ 2 Cob(II)alamin + NADH  (cytosol)
   Genes: ERR1022306.contigs.RAST.CDS.529

7. precorrin-8X methylmutase (CPC8MM), EC 5.4.1.2
   cobalt-precorrin 8 ⇌ Cobyrinate  (cytosol)
   Genes: ERR1022306.contigs.RAST.CDS.1367

8. Oxygen Independent coproporphyrinogen-III oxidase (CPPPGO2), EC 1.3.99.22
   2 S-Adenosyl-L-methionine + Coproporphyrinogen III → 2 CO2 + 2 5-Deoxyadenosine + 2 L-methionine + Protoporphyrinogen IX  (cytosol)

9. cob(I)yrinic acid a,c-diamide adenosyltransferase (CYRDAAT), EC 2.5.1.17
   ATP + Cob(I)yrinate a,c diamide + H+ → Adenosyl cobyrinate diamide + triphosphate(5-)  (cytosol)
   Genes: ERR1022306.contigs.RAST.CDS.3163

10. adenosylcobyric acid synthase (glutamine-hydrolysing) (ADCYRS), EC 6.3.5.10
   Adenosyl cobyrinate diamide + 4 ATP + 4 L-glutamine + 4 H2O → adenosyl-cobyric acid + 4 ADP + 4 L-glutamate + 4 H+ + 4 phosphate  (cytosol)
   Genes: ERR1022306.contigs.RAST.CDS.1368

11. adenosylcobinamide-phosphate synthase (ADCPS1), EC 6.3.1.10
   adenosyl-cobyric acid + 1-Aminopropan-2-ol + ATP → Adenosyl cobinamide + ADP + H+ + phosphate  (cytosol)
   Genes: ERR1022306.contigs.RAST.CDS.1370

12. adenosylcobinamide-phosphate synthase (ADCPS2), EC 6.3.1.10
   adenosyl-cobyric acid + D-1-Aminopropan-2-ol O-phosphate + ATP → Adenosyl cobinamide phosphate + ADP + H+ + phosphate  (cytosol)
   Genes: ERR1022306.contigs.RAST.CDS.1370

13. precorrin-3B C17-methyltransferase (PC17M), EC 2.1.1.131
   S-Adenosyl-L-methionine + Precorrin 3B → S-Adenosyl-L-homocysteine + 3 H+ + Precorrin 4  (cytosol)
   Genes: ERR1022306.contigs.RAST.CDS.1373

14. S adenosyl L methionine precorrin 1 C methyltransferase (P1CM)
   S-Adenosyl-L-methionine + Precorrin 1 ⇌ S-Adenosyl-L-homocysteine + dihydrosirohydrochlorin  (cytosol)
   Genes: ERR1022306.contigs.RAST.CDS.813 or ERR1022306.contigs.RAST.CDS.815

15. S adenosyl L methionine uroporphyrinogen III C methyltransferase (UPP3MT3)
   S-Adenosyl-L-methionine + Uroporphyrinogen III ⇌ S-Adenosyl-L-homocysteine + H+ + Precorrin 1  (cytosol)
   Genes: ERR1022306.contigs.RAST.CDS.815 or ERR1022306.contigs.RAST.CDS.813

16. precorrin-2 C20-methyltransferase (PC20M), EC 2.1.1.130
   S-Adenosyl-L-methionine + dihydrosirohydrochlorin → S-Adenosyl-L-homocysteine + H+ + Precorrin 3 A  (cytosol)
   Genes: ERR1022306.contigs.RAST.CDS.1376

17. precorrin-4 C11-methyltransferase (PC11M), EC 2.1.1.133
   S-Adenosyl-L-methionine + Precorrin 4 → S-Adenosyl-L-homocysteine + H+ + Precorrin 5  (cytosol)
   Genes: ERR1022306.contigs.RAST.CDS.1375

18. precorrin-8X methylmutase (PC8XM), EC 5.4.1.2
   H+ + Precorrin 8 → Hydrogenobyrinate  (cytosol)
   Genes: ERR1022306.contigs.RAST.CDS.1367

19. alpha-ribazole 5-phosphate phosphatase (RZ5PP), EC 3.1.3.-
   N1-(5-Phospho-alpha-D-ribosyl)-5,6-dimethylbenzimidazole + H2O → phosphate + N1-(alpha-D-ribosyl)-5,6-dimethylbenzimidazole  (cytosol)
   Genes: ERR1022306.contigs.RAST.CDS.1999 or ERR1022306.contigs.RAST.CDS.1402

20. sirohydrochlorin cobaltochelatase, irreversible (SHCHCC2), EC 4.99.1.3
   Co2+ + sirohydrochlorin → cobalt-precorrin 2 + H+  (cytosol)
   Genes: ERR1022306.contigs.RAST.CDS.554 or ERR1022306.contigs.RAST.CDS.555 or ERR1022306.contigs.RAST.CDS.810

21. precorrin-2 C20-methyltransferase (CPC2MT), EC 2.1.1.130
   S-Adenosyl-L-methionine + cobalt-precorrin 2 → S-Adenosyl-L-homocysteine + cobalt-precorrin 3 + H+  (cytosol)
   Genes: ERR1022306.contigs.RAST.CDS.1376

22. precorrin-3B C17-methyltransferase (CPC3MT), EC 2.1.1.131
   S-Adenosyl-L-methionine + cobalt-precorrin 3 → S-Adenosyl-L-homocysteine + cobalt-precorrin 4  (cytosol)
   Genes: ERR1022306.contigs.RAST.CDS.1373

23. precorrin-4 C11-methyltransferase (CPC4MT), EC 2.1.1.133
   S-Adenosyl-L-methionine + cobalt-precorrin 4 → S-Adenosyl-L-homocysteine + cobalt-precorrin 5 + H+  (cytosol)
   Genes: ERR1022306.contigs.RAST.CDS.1375

24. sirohydrochlorin ferrochelatase (SHCHF), EC 2.1.1.107, 1.3.1.76, 4.99.1.4
   Fe2+ + sirohydrochlorin → 3 H+ + Siroheme  (cytosol)
   Genes: ERR1022306.contigs.RAST.CDS.813 or ERR1022306.contigs.RAST.CDS.810

25. threonine-phosphate decarboxylase (THRPD), EC 4.1.1.81
   H+ + L-Threonine O-3-phosphate → D-1-Aminopropan-2-ol O-phosphate + CO2  (cytosol)
   Genes: ERR1022306.contigs.RAST.CDS.1369